TBhypo3180_SEED_model (celawson87/reverseEcology): Histidine metabolism
Organism: an organism or community that the file does not name
10 reactions and 12 genes.
The model file names no subsystems; reactions are grouped by the subsystem or pathway that their identifiers have in BiGG, VMH, KEGG or MetaCyc, so a group may be only a fragment of its pathway.

1. Imidazole acetaldehyde:NAD+ oxidoreductase (rxn02853_c0), EC 1.2.1.3
   Imidazole acetaldehyde + H2O + NAD → 2 H+ + NADH + 4-Imidazoleacetate  (cytosol_0)
   Genes: TBhypo3180_CDS_763 or TBhypo3180_CDS_762 or TBhypo3180_CDS_554

2. 4-imidazolone-5-propanoate amidohydrolase (rxn01642_c0), EC 3.5.2.7
   H2O + 4-Imidazolone-5-propanoate → N-Formimino-L-glutamate  (cytosol_0)
   Genes: TBhypo3180_CDS_1011

3. L-Histidinol:NAD+ oxidoreductase (rxn02159_c0), EC 1.1.1.23
   L-Histidinol + NAD ⇌ L-Histidinal + H+ + NADH  (cytosol_0)
   Genes: TBhypo3180_CDS_377

4. L-Histidinal:NAD+ oxidoreductase (rxn00863_c0), EC 1.1.1.23
   L-Histidinal + H2O + NAD → 2 H+ + L-Histidine + NADH  (cytosol_0)
   Genes: TBhypo3180_CDS_377

5. L-Histidine ammonia-lyase (rxn00867_c0), EC 4.3.1.3
   L-Histidine → NH3 + Urocanate  (cytosol_0)
   Genes: TBhypo3180_CDS_1009

6. 4,5-Dihydro-4-oxo-5-imidazolepropanoate hydro-lyase (rxn02085_c0), EC 4.2.1.49
   4-Imidazolone-5-propanoate ⇌ H2O + Urocanate  (cytosol_0)
   Genes: TBhypo3180_CDS_1010

7. 1-(5-Phospho-D-ribosyl)-ATP:pyrophosphate phosphoribosyl-transferase (rxn00789_c0), EC 2.4.2.17
   ATP + PRPP → PPi + Phosphoribosyl-ATP  (cytosol_0)
   Genes: TBhypo3180_CDS_376

8. Imidazole-glycerol-3-phosphate synthase (rxn03135_c0), EC 2.4.2.-, 4.1.3.-, 4.3.2.10
   phosphoribulosylformimino-AICAR-phosphate + L-Glutamine → H+ + AICAR + L-Glutamate + D-erythro-imidazol-glycerol-phosphate  (cytosol_0)
   Genes: TBhypo3180_CDS_380 and TBhypo3180_CDS_379

9. N-Formimino-L-glutamate formiminohydrolase (rxn01639_c0), EC 3.5.3.8
   Formamide + L-Glutamate → N-Formimino-L-glutamate + H2O  (cytosol_0)
   Genes: TBhypo3180_CDS_1008

10. D-erythro-1-(Imidazol-4-yl)glycerol 3-phosphate hydro-lyase (rxn02473_c0), EC 4.2.1.19
   D-erythro-imidazol-glycerol-phosphate → imidazole acetol-phosphate + H2O  (cytosol_0)
   Genes: TBhypo3180_CDS_378

Genes: TBhypo3180_CDS_763, TBhypo3180_CDS_762, TBhypo3180_CDS_554, TBhypo3180_CDS_1011, TBhypo3180_CDS_377, TBhypo3180_CDS_378, TBhypo3180_CDS_1008, TBhypo3180_CDS_1010, TBhypo3180_CDS_1009, TBhypo3180_CDS_376, TBhypo3180_CDS_380, TBhypo3180_CDS_379